AGORA2 Streptococcus agalactiae CCUG 49072: Terpenoid backbone biosynthesis
Organism: Streptococcus agalactiae CCUG 49072
8 reactions and 6 genes.

1. geranylgeranyltranstransferase (GGTT), EC 2.5.1.81
   2-trans,6-trans,10-trans-geranylgeranyl diphosphate(3-) + Isopentenyl diphosphate -> all-trans-Pentaprenyl diphosphate + Diphosphate  (cytosol)
   Genes: SAG0077_RS117000

2. trans-pentaprenyltranstransferase (PPTT), EC 2.5.1.90
   Isopentenyl diphosphate + all-trans-Pentaprenyl diphosphate -> all-trans-Hexaprenyl diphosphate + Diphosphate  (cytosol)
   Genes: SAG0077_RS117000

3. trans-hexaprenyltranstransferase (HEXTT), EC 2.5.1.30
   all-trans-Hexaprenyl diphosphate + Isopentenyl diphosphate -> all-trans-Heptaprenyl diphosphate + Diphosphate  (cytosol)
   Genes: SAG0077_RS117000 and unknown gene

4. all-trans-Heptaprenyltransferase (HETT), EC 2.5.1.90
   all-trans-Heptaprenyl diphosphate + Isopentenyl diphosphate -> all-trans-Octaprenyl diphosphate + Diphosphate  (cytosol)

5. dimethylallyl-diphosphate:leachianone-G 2-dimethylallyltransferase (LCNGDMAT)
   Dimethylallyl diphosphate + Leachianone G <-> Diphosphate + Sophoraflavanone G  (cytosol)
   Genes: SAG0077_RS115580

6. 2-C-methyl-D-erythritol 4-phosphate cytidylyltransferase (MEPCT), EC 2.7.7.60
   2-C-methyl-D-erythritol 4-phosphate + CTP + proton -> 4-(cytidine 5-diphospho)-2-C-methyl-D-erythritol + Diphosphate  (cytosol)
   Genes: WP_001868335.1 or SAG0077_RS118415

7. 4-(cytidine 5-diphospho)-2-C-methyl-D-erythritol kinase (CDPMEK), EC 2.7.1.148
   4-(cytidine 5-diphospho)-2-C-methyl-D-erythritol + ATP -> 2-phospho-4-(cytidine 5-diphospho)-2-C-methyl-D-erythritol + ADP + proton  (cytosol)
   Genes: SAG0077_RS119510

8. S-prenyl-L-cysteine:oxygen oxidoreductase (PCYSOR)
   Water + O2 + Prenyl-L-cysteine -> L-cysteine + Hydrogen peroxide + Prenal  (cytosol)
   Genes: WP_000438899.1